One subsystem of iYL1228 strain model KP12771, a genome-scale metabolic model of Klebsiella pneumoniae strain KP12771: 8 reactions and 13 genes.

reaction | equation | compartment | EC | gene rule | PMID
Benzoate 1,2-dioxygenase | Benzoate + H+ + NADH + O2 => Cis-1,2-Dihydroxycyclohexa-3,5-diene-1-carboxylate + NAD+ | cytosol | 1.14.12.10 | KPN_01870 and KPN_01872 and KPN_01871 | -
1,2-dihydrodihydroxybenzoate dehydrogenase | Cis-1,2-Dihydroxycyclohexa-3,5-diene-1-carboxylate + NAD+ => Catechol + CO2 + NADH | cytosol | 1.3.1.25 | KPN_01869 | -
Catechol 1,2-dioxygenase; | Catechol + O2 => Cis,cis-Muconate + 2 H+ | cytosol | 1.13.11.1 | KPN_01873 | -
Muconate cycloisomerase | Cis,cis-Muconate + H+ <=> Mucolactone | cytosol | 5.5.1.1 | KPN_01875 | -
Mucolactone isomerase | Mucolactone <=> 5-Oxo-4,5-dihydrofuran-2-acetate | cytosol | 5.3.3.4 | KPN_01874 | -
3-oxoadipate enol-lactone hydrolase | 5-Oxo-4,5-dihydrofuran-2-acetate + H2O => 3-Oxoadipate + H+ | cytosol | 3.1.1.24 | KPN_01542 | -
3-oxoadipate CoA-transferase | 3-Oxoadipate + Succinyl-CoA => 3-Oxoadipyl-CoA + Succinate | cytosol | 2.8.3.6 | KPN_01538 and KPN_01539 | -
3-oxoadipyl-CoA thiolase | CoA + 3-Oxoadipyl-CoA => Acetyl-CoA + Succinyl-CoA | cytosol | 2.3.1.16, 2.3.1.174 | yqeF or KPN_01540 or KPN_02055 | -

Subsystem: Benzoate degradation